# Cell cycle - Caulobacter - Altererythrobacter sp. BO-6
KEGG pathway alh04112
Organism: Altererythrobacter sp. BO-6 (Prokaryotes > Bacteria > Alphaproteobacteria > Altererythrobacter)
Projected from a reference pathway through KEGG orthologs, so not all of it need apply to this organism.
Class: Cellular Processes > Cell growth and death

## Interactions and regulation (reference wiring, genes placed by orthology)
* Key: -> activation, -| inhibition, => induced expression, =| repressed expression, --- binding, -+- dissociation, ..> indirect effect, -/- lost interaction, ... state change.
* dnaA => G6N82_06925 [dnaB]
* G6N82_12090 [chpT] -> G6N82_09980 [ctrA] (phosphorylation)
* G6N82_12090 [chpT] -| G6N82_14470 [cpdR] (phosphorylation)
* G6N82_09980 [ctrA] => G6N82_09855 [divK]; G6N82_12715 [ftsQ]; ftsZ; G6N82_12690 [ftsW]; murG; G6N82_03910 [ccrM]; G6N82_02245 [flp]/G6N82_02250 [flp]/G6N82_13980 [flp]
* lon -| G6N82_03910 [ccrM]
* the complex of G6N82_12015 [clpP] + clpX -| G6N82_09980 [ctrA]
* the complex of G6N82_12015 [clpP] + clpX -| G6N82_14470 [cpdR]

## Genes
* lon (G6N82_03005): endopeptidase La [K01338; EC 3.4.21.53]
* G6N82_12015: ATP-dependent Clp protease proteolytic subunit [K01358; EC 3.4.21.92]
* dnaA (G6N82_06655): chromosomal replication initiator protein DnaA [K02313]
* G6N82_06925: replicative DNA helicase [K02314; EC 5.6.2.3]
* murG (G6N82_12695): undecaprenyldiphospho-muramoylpentapeptide beta-N-acetylglucosaminyltransferase [K02563; EC 2.4.1.227]
* G6N82_02245: Flp family type IVb pilin [K02651]
* G6N82_02250: Flp family type IVb pilin [K02651]
* G6N82_13980: Flp family type IVb pilin [K02651]
* ftsZ (G6N82_12725): cell division protein FtsZ [K03531]
* clpX (G6N82_12020): ATP-dependent Clp protease ATP-binding subunit ClpX [K03544]
* G6N82_12690: cell division protein FtsW [K03588; EC 2.4.99.28]
* G6N82_12715: FtsQ-type POTRA domain-containing protein [K03589]
* G6N82_09855: response regulator [K11443]
* rseP (G6N82_02915): RIP metalloprotease RseP [K11749; EC 3.4.24.-]
* G6N82_03910: site-specific DNA-methyltransferase [K13581; EC 2.1.1.72]
* G6N82_09980: response regulator transcription factor [K13584]
* G6N82_12090: histidine phosphotransferase [K13588]
* G6N82_14470: response regulator [K13589]
